Recon3D (esig626/Metabolic_Networks): Bile acid synthesis (part 1 of 3)
Organism: Homo sapiens
232 reactions and 58 genes.

1. Cholesterol 25-Hydroxylase (CH25H)
   Oxygen + Proton + Nicotinamide Adenine Dinucleotide Phosphate - Reduced + Cholesterol => Water + Nicotinamide Adenine Dinucleotide Phosphate + 25-Hydroxycholesterol  (endoplasmic reticulum)
   Genes: CH25H

2. Oxysterol 7Alpha-Hydroxylase (P4507B11r), EC 1.14.13.100
   Oxygen + Proton + Nicotinamide Adenine Dinucleotide Phosphate - Reduced + 25-Hydroxycholesterol => Water + Nicotinamide Adenine Dinucleotide Phosphate + 7Alpha,25-Dihydroxycholesterol  (endoplasmic reticulum)
   Genes: CYP7B1
   Note: NJ - added, substrates by analogy to other xol hydroxylase reactions (NADH in general can be used in place of NADPH)

3. HMR_1778, EC 1.14.13.15
   Proton + Nicotinamide Adenine Dinucleotide - Reduced + 7Alpha,25-Dihydroxycholest-4-En-3-One <=> Nicotinamide Adenine Dinucleotide + 7Alpha,25-Dihydroxycholesterol  (endoplasmic reticulum)

4. Cholest-5-Ene-3Beta, 7Alpha-Diol:NAD+ 3-Oxidoreductase Bile Acid Biosynthesis (r0672), EC 1.1.1.181
   Nicotinamide Adenine Dinucleotide Phosphate + 25-Hydroxycholesterol <=> Proton + Nicotinamide Adenine Dinucleotide Phosphate - Reduced + 7Alpha-Hydroxycholest-4-En-3-One  (endoplasmic reticulum)
   Genes: HSD3B7
   Evidence: PMID 12679481

5. Sterol 12-Alpha-Hydroxylase (P4508B11r), EC 1.14.13.95
   Oxygen + Proton + Nicotinamide Adenine Dinucleotide Phosphate - Reduced + 7Alpha-Hydroxycholest-4-En-3-One => Water + Nicotinamide Adenine Dinucleotide Phosphate + 7Alpha,12Alpha-Dihydroxycholest-4-En-3-One  (endoplasmic reticulum)
   Genes: CYP8B1
   Note: NJ - added, substrates by analogy to other xol hydroxylase reactions (NADH and NADPH can both be used)

6. Active Transport (r1025)
   Water [endoplasmic reticulum] + Adenosine Triphosphate [endoplasmic reticulum] + 7Alpha,12Alpha-Dihydroxycholest-4-En-3-One [endoplasmic reticulum] => 7Alpha,12Alpha-Dihydroxycholest-4-En-3-One [cytosol] + Adenosine Diphosphate [endoplasmic reticulum] + Proton [endoplasmic reticulum] + Orthophosphate [endoplasmic reticulum]
   Evidence: PMID 12543708

7. Aldo-Keto Reductase Family 1, Member D1 (Delta 4-3-Ketosteroid-5-Beta-Reductase) (AKR1D2), EC 1.3.99.6
   Proton + Nicotinamide Adenine Dinucleotide Phosphate - Reduced + 7Alpha,12Alpha-Dihydroxycholest-4-En-3-One => Nicotinamide Adenine Dinucleotide Phosphate + 7Alpha,12Alpha-Dihydroxy-5Beta-Cholestan-3-One  (cytosol)
   Genes: AKR1D1
   Note: refs: uniprot, KEGG DW Russell bile acid synthesis review paper (see human recon journal citations) NJ

8. Aldo-Keto Reductase Family 1, Member C4 (Chlordecone Reductase (AKR1C42), EC 1.1.1.50
   Proton + Nicotinamide Adenine Dinucleotide - Reduced + 7Alpha,12Alpha-Dihydroxy-5Beta-Cholestan-3-One => Nicotinamide Adenine Dinucleotide + 5Beta-Cholestane-3Alpha,7Alpha,12Alpha-Triol  (cytosol)
   Genes: AKR1C4

9. 5Beta-Cholestane-3Alpha, 7Alpha, 12Alpha-Triol, NADPH:Oxygen Oxidoreductase (26-Hydroxylating) Bile Acid Biosynthesis (r0741), EC 1.14.13.15
   Oxygen + Proton + Nicotinamide Adenine Dinucleotide Phosphate - Reduced + 5Beta-Cholestane-3Alpha,7Alpha,12Alpha-Triol => Water + Nicotinamide Adenine Dinucleotide Phosphate + 5Beta-Cholestane-3Alpha,7Alpha,12Alpha,26-Tetrol  (cytosol)
   Genes: CYP27A1
   Evidence: PMID 1591235, 271969, 4026854, 7077149
   Note: IT - HepatoNet mapping of HC01455 to dhochoylcoa was wrong, xoltetrol is correct mapping. Therefore, r0742 is identical to P45027A11m and r0741 is cytosol version of P45027A11m

10. RE2625 (RE2625C), EC 1.14.13.67
   Nicotinamide Adenine Dinucleotide + 5Beta-Cholestane-3Alpha,7Alpha,12Alpha,26-Tetrol <=> Proton + Nicotinamide Adenine Dinucleotide - Reduced + 3Alpha,7Alpha,12Alpha-Trihydroxy-5Beta-Cholestan-27-Al  (cytosol)
   Evidence: PMID 9660774

11. RE2626 (RE2626C)
   Water + Nicotinamide Adenine Dinucleotide Phosphate + 3Alpha,7Alpha,12Alpha-Trihydroxy-5Beta-Cholestan-27-Al <=> 2 Proton + Nicotinamide Adenine Dinucleotide Phosphate - Reduced + 3Alpha,7Alpha,12Alpha-Trihydroxy-5Beta-Cholestanoate  (cytosol)
   Evidence: PMID 9210654, 9660774

12. Aldehyde Dehydrogenase (NAD+) (RE3346C), EC 1.2.1.3
   2 Proton + Nicotinamide Adenine Dinucleotide - Reduced + 3Alpha,7Alpha,12Alpha-Trihydroxy-5Beta-Cholestanoate <=> Water + Nicotinamide Adenine Dinucleotide + 3Alpha,7Alpha,12Alpha-Trihydroxy-5Beta-Cholestan-27-Al  (cytosol)
   Genes: ALDH9A1 or ALDH3A1
   Evidence: PMID 1591235

13. RE3252 (RE3252C)
   5Beta-Cholestane-3Alpha,7Alpha,12Alpha,27,27-Pentaol <=> Water + 3Alpha,7Alpha,12Alpha-Trihydroxy-5Beta-Cholestan-27-Al  (cytosol)
   Evidence: PMID 9210654, 9660774

14. Cholate Coenzyme A Ligase (HMR_1627), EC 6.2.1.7
   Adenosine Triphosphate + Coenzyme A + 3Alpha,7Alpha,12Alpha-Trihydroxy-5Beta-Cholestanoate => Adenosine Monophosphate + Diphosphate + (25R)-3Alpha,7Alpha,12Alpha-Trihydroxy-5Beta-Cholestan-26-Oyl Coenzyme A  (cytosol)
   Genes: SLC27A5 or SLC27A2
   Evidence: PMID 10479480, 10749848, 11980911

15. RE3251 (RE3251C)
   Oxygen + Proton + Nicotinamide Adenine Dinucleotide Phosphate - Reduced + 5Beta-Cholestane-3Alpha,7Alpha,12Alpha,26-Tetrol => Water + Nicotinamide Adenine Dinucleotide Phosphate + 5Beta-Cholestane-3Alpha,7Alpha,12Alpha,27,27-Pentaol  (cytosol)
   Evidence: PMID 9210654, 9660774

16. 3Alpha, 7Alpha, 12Alpha-Trihydroxy-5Beta-Cholestane:NADP+ Oxidoreductase (B-Specific) (r0750), EC 1.1.1.50
   Nicotinamide Adenine Dinucleotide Phosphate + 5Beta-Cholestane-3Alpha,7Alpha,12Alpha-Triol <=> Proton + Nicotinamide Adenine Dinucleotide Phosphate - Reduced + 7Alpha,12Alpha-Dihydroxy-5Beta-Cholestan-3-One  (cytosol)
   Genes: AKR1C4
   Evidence: PMID 1591235, 3459552

17. Quinine 3-Monooxygenase (RE1806C), EC 1.14.13.67
   Oxygen + Proton + Nicotinamide Adenine Dinucleotide Phosphate - Reduced + 5Beta-Cholestane-3Alpha,7Alpha,12Alpha-Triol => Water + Nicotinamide Adenine Dinucleotide Phosphate + 5Beta-Cholestane-3Alpha,7Alpha,12Alpha,25-Tetrol  (cytosol)
   Evidence: PMID 10706592, 11454857, 9931427

18. Quinine 3-Monooxygenase (RE1809C), EC 1.14.13.67
   Oxygen + Proton + Nicotinamide Adenine Dinucleotide Phosphate - Reduced + 5Beta-Cholestane-3Alpha,7Alpha,12Alpha,25-Tetrol => Water + Nicotinamide Adenine Dinucleotide Phosphate + 5Beta-Cholestane-3Alpha,7Alpha,12Alpha,23,25-Pentol  (cytosol)
   Evidence: PMID 10706592, 11454857, 9931427

19. Quinine 3-Monooxygenase (RE1811C), EC 1.14.13.67
   Oxygen + Proton + Nicotinamide Adenine Dinucleotide Phosphate - Reduced + 5Beta-Cholestane-3Alpha,7Alpha,12Alpha,25-Tetrol => Water + Nicotinamide Adenine Dinucleotide Phosphate + 5Beta-Cholestane-3Alpha,7Alpha,12Alpha,24R,25-Pentol  (cytosol)
   Evidence: PMID 10706592, 11454857, 9931427

20. Quinine 3-Monooxygenase (RE1812C), EC 1.14.13.67
   Oxygen + Proton + Nicotinamide Adenine Dinucleotide Phosphate - Reduced + 5Beta-Cholestane-3Alpha,7Alpha,12Alpha,25-Tetrol => Water + Nicotinamide Adenine Dinucleotide Phosphate + 5Beta-Cholestane-3Alpha,7Alpha,12Alpha,25,27-Pentol  (cytosol)
   Evidence: PMID 10706592, 11454857, 9931427

21. Sterol 12-Alpha-Hydroxylase (NADH) (P4508B13r)
   Oxygen + Proton + Nicotinamide Adenine Dinucleotide - Reduced + 7Alpha-Hydroxycholest-4-En-3-One => Water + Nicotinamide Adenine Dinucleotide + 7Alpha,12Alpha-Dihydroxycholest-4-En-3-One  (endoplasmic reticulum)
   Genes: CYP8B1
   Note: NJ - added, substrates by analogy to other xol hydroxylase reactions (NADH and NADPH can both be used)

22. Steroid Delta-Isomerase (RE1796R), EC 5.3.3.1
   Nicotinamide Adenine Dinucleotide + 20-Hydroxycholesterol <=> Proton + Nicotinamide Adenine Dinucleotide - Reduced + 7Alpha-Hydroxycholest-4-En-3-One  (endoplasmic reticulum)
   Genes: HSD3B1 or HSD3B2
   Evidence: PMID 10599696, 11067870, 11454857, 1401999

23. RE2814 (RE2814R), EC 3.5.1.14
   Nicotinamide Adenine Dinucleotide + 27-Hydroxycholesterol <=> Proton + Nicotinamide Adenine Dinucleotide - Reduced + 7Alpha-Hydroxycholest-4-En-3-One  (endoplasmic reticulum)

24. 5-Beta-Cholestane-3-Alpha, 7-Alpha, 12-Alpha-Triol 27-Hydroxylase (P45027A11m), EC 1.14.13.15
   Oxygen + Proton + Nicotinamide Adenine Dinucleotide Phosphate - Reduced + 5Beta-Cholestane-3Alpha,7Alpha,12Alpha-Triol => Water + Nicotinamide Adenine Dinucleotide Phosphate + 5Beta-Cholestane-3Alpha,7Alpha,12Alpha,26-Tetrol  (mitochondrion)
   Genes: CYP27A1
   Note: from uniprot NJ

25. 5-Beta-Cholestane-3-Alpha, 7-Alpha, 12-Alpha-Triol 27-Hydroxylase (P45027A12m), EC 1.14.13.15
   Nicotinamide Adenine Dinucleotide Phosphate + 5Beta-Cholestane-3Alpha,7Alpha,12Alpha,26-Tetrol => Proton + Nicotinamide Adenine Dinucleotide Phosphate - Reduced + 3Alpha,7Alpha,12Alpha-Trihydroxy-5Beta-Cholestan-26-Al  (mitochondrion)
   Genes: CYP27A1
   Note: from uniprot Russell - bile acid biosynthesis review paper in human recon citation db NJ

26. 5-Beta-Cholestane-3-Alpha, 7-Alpha, 12-Alpha-Triol 27-Hydroxylase (P45027A13m), EC 1.14.13.15
   Oxygen + Nicotinamide Adenine Dinucleotide Phosphate - Reduced + 3Alpha,7Alpha,12Alpha-Trihydroxy-5Beta-Cholestan-26-Al => Water + Nicotinamide Adenine Dinucleotide Phosphate + 3Alpha,7Alpha,12Alpha-Trihydroxy-5Beta-Cholestanoate  (mitochondrion)
   Genes: CYP27A1
   Note: from uniprot NJ

27. RE2626M
   Water + Nicotinamide Adenine Dinucleotide Phosphate + 3Alpha,7Alpha,12Alpha-Trihydroxy-5Beta-Cholestan-27-Al <=> 2 Proton + Nicotinamide Adenine Dinucleotide Phosphate - Reduced + 3Alpha,7Alpha,12Alpha-Trihydroxy-5Beta-Cholestanoate  (mitochondrion)
   Genes: CYP27A1
   Evidence: PMID 9210654, 9660774

28. Aldehyde Dehydrogenase (NAD+) (RE3346M), EC 1.2.1.3
   2 Proton + Nicotinamide Adenine Dinucleotide - Reduced + 3Alpha,7Alpha,12Alpha-Trihydroxy-5Beta-Cholestanoate => Water + Nicotinamide Adenine Dinucleotide + 3Alpha,7Alpha,12Alpha-Trihydroxy-5Beta-Cholestan-27-Al  (mitochondrion)
   Genes: ALDH2 or ALDH1B1 or ALDH7A1
   Evidence: PMID 1591235

29. RE2625M, EC 1.14.13.67
   Nicotinamide Adenine Dinucleotide + 5Beta-Cholestane-3Alpha,7Alpha,12Alpha,26-Tetrol <=> Proton + Nicotinamide Adenine Dinucleotide - Reduced + 3Alpha,7Alpha,12Alpha-Trihydroxy-5Beta-Cholestan-27-Al  (mitochondrion)
   Genes: CYP27A1
   Evidence: PMID 9660774

30. Cholestanetriol 26-Monooxygenase (HMR_1807), EC 1.14.13.15
   Water + 3Alpha,7Alpha,12Alpha-Trihydroxy-5Beta-Cholestan-27-Al <=> 5Beta-Cholestane-3Alpha,7Alpha,12Alpha,27,27-Pentaol  (mitochondrion)
   Genes: CYP27A1
   Evidence: PMID 9210654, 9660774

31. RE3251 (RE3251M)
   Oxygen + Proton + Nicotinamide Adenine Dinucleotide Phosphate - Reduced + 5Beta-Cholestane-3Alpha,7Alpha,12Alpha,26-Tetrol => Water + Nicotinamide Adenine Dinucleotide Phosphate + 5Beta-Cholestane-3Alpha,7Alpha,12Alpha,27,27-Pentaol  (mitochondrion)
   Genes: CYP27A1
   Evidence: PMID 9210654, 9660774

32. 5-Beta-Cytochrome P450, Family 27, Subfamily A, Polypeptide 1 (P45027A14m), EC 1.14.13.15
   Oxygen + Proton + Nicotinamide Adenine Dinucleotide Phosphate - Reduced + 5Beta-Cholestane-3Alpha,7Alpha-Diol => Water + Nicotinamide Adenine Dinucleotide Phosphate + 5Beta-Cholestane-3Alpha,7Alpha,26-Triol  (mitochondrion)
   Genes: CYP27A1
   Note: from uniprot NJ

33. 5-Beta-Cytochrome P450, Family 27, Subfamily A, Polypeptide 1 (P45027A15m), EC 1.14.13.15
   Oxygen + Proton + Nicotinamide Adenine Dinucleotide Phosphate - Reduced + 5Beta-Cholestane-3Alpha,7Alpha,26-Triol => 2 Water + Nicotinamide Adenine Dinucleotide Phosphate + 3Alpha,7Alpha-Dihydroxy-5Beta-Cholestan-26-Al  (mitochondrion)
   Genes: CYP27A1
   Note: from uniprot NJ

34. Cytochrome P450 27 (P45027A16m), EC 1.14.13.15
   Oxygen + Nicotinamide Adenine Dinucleotide Phosphate - Reduced + 3Alpha,7Alpha-Dihydroxy-5Beta-Cholestan-26-Al => Water + Nicotinamide Adenine Dinucleotide Phosphate + 3Alpha,7Alpha-Dihydroxy-5Beta-Cholestanate  (mitochondrion)
   Genes: CYP27A1
   Note: from uniprot NJ

35. RE1807 (RE1807M), EC 1.14.13.67
   Water + Nicotinamide Adenine Dinucleotide Phosphate + 3Alpha,7Alpha-Dihydroxy-5Beta-Cholestan-26-Al <=> 2 Proton + Nicotinamide Adenine Dinucleotide Phosphate - Reduced + 3Alpha,7Alpha-Dihydroxy-5Beta-Cholestanate  (mitochondrion)
   Genes: CYP27A1
   Evidence: PMID 9660774

36. RE1804M, EC 1.5.3.11
   Nicotinamide Adenine Dinucleotide + 5Beta-Cholestane-3Alpha,7Alpha,26-Triol <=> Proton + Nicotinamide Adenine Dinucleotide - Reduced + 3Alpha,7Alpha-Dihydroxy-5Beta-Cholestan-26-Al  (mitochondrion)
   Genes: CYP27A1
   Evidence: PMID 9660774

37. Cholestanetriol 26-Monooxygenase (HMR_1685), EC 1.14.13.15
   Nicotinamide Adenine Dinucleotide Phosphate + 5Beta-Cholestane-3Alpha,7Alpha,26-Triol => Proton + Nicotinamide Adenine Dinucleotide Phosphate - Reduced + 3Alpha,7Alpha-Dihydroxy-5Beta-Cholestan-26-Al  (mitochondrion)
   Genes: CYP27A1
   Evidence: PMID 1708392, 9660774

38. Cytochrome P450 27 (P45027A1m), EC 1.14.99.9
   Oxygen + Proton + Nicotinamide Adenine Dinucleotide Phosphate - Reduced + Cholesterol => Water + Nicotinamide Adenine Dinucleotide Phosphate + 27-Hydroxycholesterol  (mitochondrion)
   Genes: CYP27A1

39. RE1827 (RE1827M), EC 5.3.3.1
   Nicotinamide Adenine Dinucleotide Phosphate + 27-Hydroxycholesterol <=> Proton + Nicotinamide Adenine Dinucleotide Phosphate - Reduced + 3Beta-Hydroxy-5-Cholestenal  (mitochondrion)
   Genes: CYP27A1
   Evidence: PMID 9660774

40. RE1830 (RE1830M)
   Water + Nicotinamide Adenine Dinucleotide Phosphate + 3Beta-Hydroxy-5-Cholestenal <=> 2 Proton + Nicotinamide Adenine Dinucleotide Phosphate - Reduced + 3Beta-Hydroxy-5-Cholestene-27-Oate  (mitochondrion)
   Genes: CYP27A1
   Evidence: PMID 9660774

41. RE1828 (RE1828M)
   Oxygen + Proton + Nicotinamide Adenine Dinucleotide Phosphate - Reduced + 3Beta-Hydroxy-5-Cholestene-27-Oate => Water + Nicotinamide Adenine Dinucleotide Phosphate + 3Beta,7Alpha-Dihydroxy-5-Cholestenoate  (mitochondrion)
   Genes: CYP27A1
   Evidence: PMID 9660774

42. RE1829 (RE1829M), EC 1.14.13.67
   Nicotinamide Adenine Dinucleotide Phosphate + 3Beta,7Alpha-Dihydroxy-5-Cholestenoate <=> Proton + Nicotinamide Adenine Dinucleotide Phosphate - Reduced + 7Alpha-Hydroxy-3-Oxo-4-Cholestenoic Acid Anion  (mitochondrion)
   Genes: CYP27A1
   Evidence: PMID 9660774

43. RE2814 (RE2814M), EC 3.5.1.14
   Nicotinamide Adenine Dinucleotide + 27-Hydroxycholesterol <=> Proton + Nicotinamide Adenine Dinucleotide - Reduced + 7Alpha-Hydroxycholest-4-En-3-One  (mitochondrion)

44. Steroid Delta-Isomerase (RE1796M), EC 5.3.3.1
   Nicotinamide Adenine Dinucleotide + 20-Hydroxycholesterol <=> Proton + Nicotinamide Adenine Dinucleotide - Reduced + 7Alpha-Hydroxycholest-4-En-3-One  (mitochondrion)
   Genes: HSD3B1 or HSD3B2
   Evidence: PMID 10599696, 11067870, 11454857, 1401999

45. 3Alpha-Hydroxysteroid 3-Dehydrogenase (Si-Specific) (RE1810M), EC 1.1.1.50
   2 Nicotinamide Adenine Dinucleotide Phosphate + 5Beta-Cholestane-3Alpha,7Alpha-Diol <=> 2 Proton + 2 Nicotinamide Adenine Dinucleotide Phosphate - Reduced + 7Alpha-Hydroxycholest-4-En-3-One  (mitochondrion)
   Evidence: PMID 11454857

46. HMR_1798, EC 1.14.13.-
   Oxygen + Proton + Nicotinamide Adenine Dinucleotide Phosphate - Reduced + 27-Hydroxycholesterol => Water + Nicotinamide Adenine Dinucleotide Phosphate + 7Alpha,27-Dihydroxycholesterol  (mitochondrion)
   Genes: CYP2E1 or CYP27A1
   Evidence: PMID 11181760, 11067870, 11454857

47. Cholestanetriol 26-Monooxygenase (HMR_1800), EC 1.14.13.15
   Oxygen + Nicotinamide Adenine Dinucleotide Phosphate - Reduced + 7Alpha,27-Dihydroxycholesterol => Water + 2 Proton + Nicotinamide Adenine Dinucleotide Phosphate + 3Beta,7Alpha-Dihydroxy-5-Cholestenoate  (mitochondrion)
   Genes: CYP27A1
   Evidence: PMID 9660774

48. Cytochrome P450, Family 46, Subfamily A, Polypeptide 1 (P45046A1r), EC 1.14.13.98
   Oxygen + Proton + Nicotinamide Adenine Dinucleotide Phosphate - Reduced + Cholesterol => Water + Nicotinamide Adenine Dinucleotide Phosphate + (24S)-24-Hydroxycholesterol  (endoplasmic reticulum)
   Genes: CYP46A1

49. Oxysterol 7-Alpha-Hydroxylase (P45039A1r), EC 1.14.13.15
   Oxygen + Proton + Nicotinamide Adenine Dinucleotide Phosphate - Reduced + (24S)-24-Hydroxycholesterol => Water + Nicotinamide Adenine Dinucleotide Phosphate + (24S)-7Alpha,24-Dihydroxycholesterol  (endoplasmic reticulum)
   Genes: CYP39A1
   Note: NJ - by analogy/similarity to xol hydrolase reactions (NADPH w/ O2 - NADH also noted to be cofactor if needed)

50. Cytochrome P450, Family 7, Subfamily A, Polypeptide 1 (P4507A1r), EC 1.14.13.17
   Oxygen + Proton + Nicotinamide Adenine Dinucleotide Phosphate - Reduced + Cholesterol => Water + Nicotinamide Adenine Dinucleotide Phosphate + 20-Hydroxycholesterol  (endoplasmic reticulum)
   Genes: CYP7A1

51. Hydroxy-Delta-5-Steroid Dehydrogenase, 3 Beta- And Steroid Delta-Isomerase 7 (HSD3B7P), EC 1.1.1.181
   Nicotinamide Adenine Dinucleotide Phosphate + 20-Hydroxycholesterol => Proton + Nicotinamide Adenine Dinucleotide Phosphate - Reduced + 7Alpha-Hydroxycholest-4-En-3-One  (endoplasmic reticulum)
   Genes: HSD3B7

52. Very-Long-Chain-Fatty-Acid Coenzyme A Ligase (VLCS2p), EC 6.2.1.7
   Coenzyme A + Adenosine Triphosphate + 3Alpha,7Alpha-Dihydroxy-5Beta-Cholestanate => 3Alpha,7Alpha-Dihydroxy-5Beta-Cholestanoyl Coenzyme A + Adenosine Monophosphate + Diphosphate  (peroxisome)
   Genes: SLC27A2 or SLC27A5
   Evidence: PMID 10479480
   Note: from uniprot  and lit - see human recon lit refs divalent cation requirement - unclear which one, reaction inhibited in the presence of EDTA (may just be MgATP or MgATP) - see Kelley and Vessey Biochimica et Biophysica Acta (1994) 1209: 51-55 temporarily will have H+ balance reaction NJ

53. Alpha-Methylacyl Coenzyme A Racemase (Reductase) (AMACR2p), EC 5.1.99.4
   0.5 Oxygen + 3Alpha,7Alpha-Dihydroxy-5Beta-Cholestanoyl Coenzyme A => 3Alpha,7Alpha-Dihydroxy-5Beta-Cholest-24-Enoyl Coenzyme A + Water  (peroxisome)
   Genes: AMACR or AMACR
   Note: should be analogous to AMACRp as per KEGG - in this case: reductase not a racemase NJ

54. Acyl-Coenzyme A Oxidase 2, Branched Chain (ACOX22x), EC 1.3.3.6
   0.5 Oxygen + Flavin Adenine Dinucleotide Reduced + 3Alpha,7Alpha-Dihydroxy-5Beta-Cholest-24-Enoyl Coenzyme A => Flavin Adenine Dinucleotide Oxidized + 3Alpha,7Alpha,24-Trihydroxy-5Beta-Cholestanoyl Coenzyme A  (peroxisome)
   Genes: ACOX2
   Evidence: PMID 11181649
   Note: noted in uniprot to have FAD as cofactor - further reaction specific lit evidence not found to support or contradict, see Baumgart et al PNAS (1996) 93: 13748-13753 analog as per KEGG added NJ

55. Hydroxysteroid (17-Beta) Dehydrogenase 4 (HSD17B42x)
   2 Proton + Oxygen + 3Alpha,7Alpha,24-Trihydroxy-5Beta-Cholestanoyl Coenzyme A + 2 Nicotinamide Adenine Dinucleotide Phosphate - Reduced => 3Alpha,7Alpha-Dihydroxy-5Beta-Cholest-24-Enoyl Coenzyme A + 3 Water + 2 Nicotinamide Adenine Dinucleotide Phosphate  (peroxisome)
   Genes: HSD17B4
   Note: see Russell bile acid synthesis review paper in human recon citation db adamanski et al Steroids (1997) 62:159 notes cofactor NADP/NADPH use

56. Peroxisomal Thiolase 2 (SCP2x), EC 2.7.7.4
   8 Coenzyme A + 7 3Alpha,7Alpha-Dihydroxy-5Beta-Cholest-24-Enoyl Coenzyme A + 2 Water + 3 Carbon Dioxide => 7 Chenodeoxyglycocholoyl Coenzyme A + 8 Propanoyl Coenzyme A  (peroxisome)
   Genes: SCP2
   Evidence: PMID 1703300
   Note: SCP has two transcripts, second isoform specific to peroxisomes, first is specific for cyt and mit need to double check stoichiometry - reaction cofactors (additional coa + release of prop coa) from BM (Roche) Biochemical Pathways version 2 analog added as per KEGG NJ

57. Bile Acid Coenzyme A: Amino Acid N-Acyltransferase (BAAT3x), EC 2.3.1.65
   Glycine + Chenodeoxyglycocholoyl Coenzyme A => Coenzyme A + Glycochenodeoxycholate  (peroxisome)
   Genes: BAAT
   Note: third version analog added as per KEGG NJ

58. Propanoyl Coenzyme A:Acetyl Coenzyme A C-Acyltransferase Bile Acid Biosynthesis (r0698), EC 2.3.1.16
   4 Proton + Chenodeoxycholoyl Coenzyme A + Propanoyl Coenzyme A => Coenzyme A + Water + 3Alpha,7Alpha-Dihydroxy-5Beta-Cholestanoyl Coenzyme A  (peroxisome)
   Genes: (ACAA2 and HADHB) or (HADHB and ACAA1)
   Evidence: PMID 1121274, 12543708, 3746130, 6378901

59. Propionyl Coenzyme A C2-Trimethyltridecanoyltransferase (RE1836X), EC 2.3.1.154
   Coenzyme A + Oxygen + 3Alpha,7Alpha-Dihydroxy-5Beta-Cholestanoyl Coenzyme A => Water + Chenodeoxycholoyl Coenzyme A + Propanoyl Coenzyme A  (peroxisome)
   Genes: SCP2
   Evidence: PMID 10706581

60. Bile Acid Coenzyme A: Amino Acid N-Acyltransferase (BAAT4x), EC 2.3.1.65
   Glycine + Chenodeoxycholoyl Coenzyme A => Coenzyme A + Glycochenodeoxycholate  (peroxisome)
   Genes: BAAT
   Note: fourth version analog added in similarity to BAAT1x, BAAT2x NJ

61. Palmitoyl Coenzyme A Hydrolase (RE1835X), EC 3.1.2.2
   Water + Chenodeoxycholoyl Coenzyme A <=> Proton + Coenzyme A + Chenodeoxycholate  (peroxisome)
   Genes: ACOT8 or ACOT4 or BAAT
   Evidence: PMID 10817395, 10944470, 11454857, 11673457
   Note: IT - fixed proton

62. Bile Acid-CoA:Amino Acid N-Acyltransferase (RE1845X), EC 2.3.1.65
   Taurine + Chenodeoxycholoyl Coenzyme A <=> Coenzyme A + Taurochenodeoxycholate  (peroxisome)
   Genes: BAAT
   Evidence: PMID 11980911
   Note: IT - removed 1 h[c] from compEHMN reaction as they were not necessary

63. Palmitoyl Coenzyme A Hydrolase (RE2649X), EC 3.1.2.2
   Water + Propanoyl Coenzyme A <=> Proton + Coenzyme A + Propionate  (peroxisome)
   Genes: ACOT8 or ACOT4 or BAAT
   Evidence: PMID 11013297
   Note: IT - fixed proton

64. Alpha-Methylacyl Coenzyme A Racemase (HMR_1703), EC 5.1.99.4
   3Alpha,7Alpha-Dihydroxy-5Beta-Cholestanoyl Coenzyme A <=> 25(S)Dhca Coenzyme A  (peroxisome)
   Genes: AMACR
   Evidence: PMID 7649182, 11060344, 10655068

65. 3Alpha, 7Alpha, 12Alpha-Trihydroxy-5Beta-Cholestanoyl Coenzyme A 24-Hydroxylase (HMR_1704), EC 1.17.99.3
   Oxygen + 25(S)Dhca Coenzyme A => Hydrogen Peroxide + 3Alpha,7Alpha-Dihydroxy-5Beta-Cholest-24-Enoyl Coenzyme A  (peroxisome)
   Genes: ACOX2
   Evidence: PMID 8943006, 8387517

66. 3Alpha, 7Alpha, 12Alpha-Trihydroxy-5Beta-Cholest-24-Enoyl Coenzyme A Hydratase (HMR_1706), EC 4.2.1.107
   3Alpha,7Alpha-Dihydroxy-5Beta-Cholest-24-Enoyl Coenzyme A + Water => 3Alpha,7Alpha,24-Trihydroxy-5Beta-Cholestanoyl Coenzyme A  (peroxisome)
   Genes: HSD17B4
   Evidence: PMID 8902629

67. 3Alpha, 7Alpha, 12Alpha-Trihydroxy-5Beta-Cholest-24-Enoyl Coenzyme A Hydratase (HMR_1708), EC 4.2.1.107
   Nicotinamide Adenine Dinucleotide + 3Alpha,7Alpha,24-Trihydroxy-5Beta-Cholestanoyl Coenzyme A => Proton + Nicotinamide Adenine Dinucleotide - Reduced + 3Alpha,7Alpha-Dihydroxy-24-Oxo-5Beta-Cholestanoyl Coenzyme A  (peroxisome)
   Genes: HSD17B4
   Evidence: PMID 8902629

68. Propanoyl Coenzyme A C-Acyltransferase (HMR_1710), EC 2.3.1.176, 2.3.1.154
   Coenzyme A + 3Alpha,7Alpha-Dihydroxy-24-Oxo-5Beta-Cholestanoyl Coenzyme A => Chenodeoxycholoyl Coenzyme A + Propanoyl Coenzyme A  (peroxisome)
   Genes: ACAA1 or SCP2 or MYO5B
   Evidence: PMID 1703300, 10706581

69. Very-Long-Chain-Fatty-Acid Coenzyme A Ligase (VLCS2r), EC 6.2.1.7
   Adenosine Triphosphate + Coenzyme A + 3Alpha,7Alpha-Dihydroxy-5Beta-Cholestanate => 3Alpha,7Alpha-Dihydroxy-5Beta-Cholestanoyl Coenzyme A + Adenosine Monophosphate + Diphosphate  (endoplasmic reticulum)
   Genes: SLC27A2 or SLC27A5
   Note: from uniprot  and lit - see human recon lit refs divalent cation requirement - unclear which one, reaction inhibited in the presence of EDTA (may just be MgATP or MgATP) - see Kelley and Vessey Biochimica et Biophysica Acta (1994) 1209: 51-55 temporarily will have H+ balance reaction NJ

70. Alpha-Methylacyl Coenzyme A Racemase (Reductase) (AMACR2r), EC 5.1.99.4
   0.5 Oxygen + 3Alpha,7Alpha-Dihydroxy-5Beta-Cholestanoyl Coenzyme A => Water + 3Alpha,7Alpha-Dihydroxy-5Beta-Cholest-24-Enoyl Coenzyme A  (endoplasmic reticulum)
   Genes: AMACR or AMACR
   Note: should be analogous to AMACRr as per KEGG - in this case: reductase not a racemase NJ

71. Very-Long-Chain-Fatty-Acid Coenzyme A Ligase (VLCSp), EC 6.2.1.7
   Coenzyme A + Adenosine Triphosphate + 3Alpha,7Alpha,12Alpha-Trihydroxy-5Beta-Cholestanoate => (25R)-3Alpha,7Alpha,12Alpha-Trihydroxy-5Beta-Cholestan-26-Oyl Coenzyme A + Adenosine Monophosphate + Diphosphate  (peroxisome)
   Genes: SLC27A2
   Note: from uniprot  and lit - see human recon lit refs divalent cation requirement - unclear which one, reaction inhibited in the presence of EDTA (may just be MgATP or MgATP) - see Kelley and Vessey Biochimica et Biophysica Acta (1994) 1209: 51-55 temporarily will have H+ balance reaction NJ

72. Alpha-Methylacyl Coenzyme A Racemase (AMACRp), EC 5.1.99.4
   (25R)-3Alpha,7Alpha,12Alpha-Trihydroxy-5Beta-Cholestan-26-Oyl Coenzyme A => (25S)-3Alpha,7Alpha,12Alpha-Trihydroxy-5Beta-Cholestan-26-Oyl Coenzyme A  (peroxisome)
   Genes: AMACR or AMACR
   Note: see Russell bile acid biosynthesis review uniprot NJ

73. Acyl-Coenzyme A Oxidase 2, Branched Chain (ACOX2x), EC 1.3.3.6
   Oxygen + Flavin Adenine Dinucleotide Reduced + (25S)-3Alpha,7Alpha,12Alpha-Trihydroxy-5Beta-Cholestan-26-Oyl Coenzyme A => Flavin Adenine Dinucleotide Oxidized + 2 Water + 3Alpha,7Alpha,12Alpha-Trihydroxy-5Beta-Cholest-24-Enoyl Coenzyme A  (peroxisome)
   Genes: ACOX2
   Note: noted in uniprot to have FAD as cofactor - further reaction specific lit evidence not found to support or contradict, see Baumgart et al PNAS (1996) 93: 13748-13753 NJ

74. Hydroxysteroid (17-Beta) Dehydrogenase 4 (HSD17B4x), EC 3.10.1.1
   Proton + Oxygen + 3Alpha,7Alpha,12Alpha-Trihydroxy-5Beta-Cholest-24-Enoyl Coenzyme A + Nicotinamide Adenine Dinucleotide Phosphate - Reduced => Water + Nicotinamide Adenine Dinucleotide Phosphate + 3A,7A,12A-Trihydroxy-5B-24-Oxocholestanoyl Coenzyme A  (peroxisome)
   Genes: HSD17B4
   Note: see Russell bile acid synthesis review paper in human recon citation db adamanski et al Steroids (1997) 62:159 notes cofactor NADP/NADPH use

75. Peroxisomal Thiolase 2 (SCPx), EC 2.3.1.176
   Coenzyme A + 3A,7A,12A-Trihydroxy-5B-24-Oxocholestanoyl Coenzyme A => Choloyl Coenzyme A + Propanoyl Coenzyme A  (peroxisome)
   Genes: SCP2
   Note: SCP has two transcripts, second isoform specific to peroxisomes, first is specific for cyt and mit need to double check stoichiometry - reaction cofactors (additional coa + release of prop coa) from BM (Roche) Biochemical Pathways NJ

76. Bile Acid Coenzyme A: Amino Acid N-Acyltransferase (BAAT1x), EC 2.3.1.65
   Glycine + Choloyl Coenzyme A => Coenzyme A + Glycocholate  (peroxisome)
   Genes: BAAT
   Note: glycine or taurine as substrates, produces glycocholic or taurocholic acids respectively NJ

77. Bile Acid Coenzyme A: Amino Acid N-Acyltransferase (BAAT2x), EC 2.3.1.65
   Choloyl Coenzyme A + Taurine => Coenzyme A + Taurocholic acid  (peroxisome)
   Genes: BAAT
   Note: glycine or taurine as substrates, produces glycocholic or taurocholic acids respectively NJ

78. Palmitoyl Coenzyme A Hydrolase (RE1834X), EC 3.1.2.2
   Water + Choloyl Coenzyme A <=> Proton + Coenzyme A + Cholate  (peroxisome)
   Genes: ACOT8 or ACOT4 or BAAT
   Evidence: PMID 10817395, 10944470, 11454857, 11673457
   Note: IT - fixed proton

79. (24R, 25R)-3Alpha, 7Alpha, 12Alpha, 24-Tetrahydroxy-5Beta-Cholestanoyl- Coenzyme A Hydro-Lyase Bile Acid Biosynthesis (r0744), EC 4.2.1.107
   Water + 3Alpha,7Alpha,12Alpha-Trihydroxy-5Beta-Cholest-24-Enoyl Coenzyme A => (24R,25R)-3Alpha,7Alpha,12Alpha,24-Tetrahydroxy-5Beta-Cholestan-26-Oyl Coenzyme A  (peroxisome)
   Genes: HSD17B4
   Evidence: PMID 11330072

80. Hydroxysteroid (17-Beta) Dehydrogenase 4 Bile Acid Biosynthesis (r0743), EC 1.1.1.35
   Nicotinamide Adenine Dinucleotide + (24R,25R)-3Alpha,7Alpha,12Alpha,24-Tetrahydroxy-5Beta-Cholestan-26-Oyl Coenzyme A => Proton + Nicotinamide Adenine Dinucleotide - Reduced + 3A,7A,12A-Trihydroxy-5B-24-Oxocholestanoyl Coenzyme A  (peroxisome)
   Genes: HSD17B4
   Evidence: PMID 11330072

81. Acyl-Coenzyme A Dehydrogenase Family, Member 9 Bile Acid Biosynthesis (r0706), EC 1.3.3.6
   Oxygen + (25R)-3Alpha,7Alpha,12Alpha-Trihydroxy-5Beta-Cholestan-26-Oyl Coenzyme A => Hydrogen Peroxide + 3Alpha,7Alpha,12Alpha-Trihydroxy-5Beta-Cholest-24-Enoyl Coenzyme A  (peroxisome)
   Genes: ACAD9
   Evidence: PMID 11356170, 8943006

82. Very-Long-Chain-Fatty-Acid Coenzyme A Ligase (VLCSr), EC 6.2.1.7
   Adenosine Triphosphate + Coenzyme A + 3Alpha,7Alpha,12Alpha-Trihydroxy-5Beta-Cholestanoate => (25R)-3Alpha,7Alpha,12Alpha-Trihydroxy-5Beta-Cholestan-26-Oyl Coenzyme A + Adenosine Monophosphate + Diphosphate  (endoplasmic reticulum)
   Genes: SLC27A2
   Note: from uniprot  and lit - see human recon lit refs divalent cation requirement - unclear which one, reaction inhibited in the presence of EDTA (may just be MgATP or MgATP) - see Kelley and Vessey Biochimica et Biophysica Acta (1994) 1209: 51-55 temporarily will have H+ balance reaction NJ